GCA_000742135.1 (dienerlab/2026_strain_course): lipoate biosynthesis and incorporation II
Organism: an organism or community that the file does not name
3 reactions and 1 gene.

- ATP + Lipoate -> PPi + Lipoyl-AMP in the cytosol. ATP:lipoate adenylyltransferase (EC 6.3.1.20), encoded by KN046818_1_442.
- Apoprotein + Lipoyl-AMP -> 2 H+ + AMP + Protein N6-(lipoyl)lysine in the cytosol. rxn07585 (EC 6.3.1.20), encoded by KN046818_1_442.
- ATP + (R)-Lipoic acid -> PPi + Lipoyl-AMP in the cytosol. ATP:lipoate adenylyltransferase (EC 6.3.1.20), encoded by KN046818_1_442.